Glutamate metabolism in an organism or community that the file does not name
Subsystem of lane121s003971_bin.1.s (franciscozorrilla/soil_auxo), a genome-scale metabolic model of an organism or community that the file does not name. It holds 3 reactions and 3 genes.
The model file names no subsystems; reactions are grouped by the subsystem or pathway that their identifiers have in BiGG, VMH, KEGG or MetaCyc, so a group may be only a fragment of its pathway.

1. Glutamine synthetase, EC 6.3.1.2
   ATP + L-Glutamate + Ammonium -> ADP + L-Glutamine + H+ + Phosphate  (cytosol)
   Genes: NODE_2_length_1518972_cov_103_605725_475

2. Glutaminase, EC 1.4.1.13, 1.4.7.1, 3.5.1.2, 3.5.1.38, 4.3.3.6, 6.3.4.2, 6.3.5.2, 6.3.5.4, 6.3.5.5
   L-Glutamine + H2O -> L-Glutamate + Ammonium  (cytosol)
   Genes: NODE_12_length_89471_cov_102_849207_40

3. Glutamate dehydrogenase  NAD, EC 1.4.1.2, 1.4.1.3, 1.4.1.4
   L-Glutamate + H2O + NAD+ <-> 2-Oxoglutarate + H+ + NADH + Ammonium  (cytosol)
   Genes: NODE_1_length_1525267_cov_97_535093_1212